Cardiolipin Biosynthesis CL(10:0/24:1(9Z)/10:0/24:1(9Z)) (SMP0005066, PW005864)

Organism: Saccharomyces cerevisiae
Category: Metabolite Pathway / Metabolic

Description:
The biosynthesis of cardiolipin (CL) begins in the endoplasmic reticulum. Glycerone phosphate interacts with an NADPH resulting in the release of NADP and glycerol 3-phosphate. Glycerol 3-phosphate reacts with glycerol-3-phosphate O-acyltransferase resulting in the release of 1-acyl-sn-glycerol 3-phosphate (lysophosphatidic acid or LysoPA). The resulting compound reacts with an acyl-CoA via lysophosphatidate acyltransferase, resulting in the release of a phosphatidic acid (PA or 1,2-diacyl-sn-glycerol 3-phosphate). Phosphatidic acid is transported to the mitochondrial outer membrane. Once in, it gets transported into the mitochondrial inner membrane. The phosphatidic acid reacts with cytidine triphosphate through a phosphatidate cytidyltransferase resulting in the release of a CDP-diacylglycerol (CDP-DG). The resulting compound reacts with a glycerol 3-phosphate through a CDP-diacylglycerol-glycerol-3-phosphate 3-phosphatidyltransferase resulting in the release of cytidine monophosphate and phosphatidylglycerophosphate (PGP). PGP reacts with phosphatidylglycerophosphatase GEP4 resulting in the release of phosphatidylglycerol (PG). PG reacts with a CDP-DG through a cardiolipin synthase resulting in the release of CL and cytidine monophosphate. Cardiolipin remodelling begins with the removal of an acyl chain to form 1-monolysocardiolipin (1-MLCL) via the lipase Cld1p. This is followed by the enzyme Taz1p transferring an acyl chain from a phospholipid (e.g. phosphatidylcholine) to reform cardiolipin.

Reactions:
1. Hydrogen Ion + Glycerone phosphate + NADPH => NADP + Glycerol 3-phosphate
2. (2E)-Hexadecenoyl-CoA + Glycerol 3-phosphate => Coenzyme A + 1-palmitoylglycerol 3-phosphate; catalyst: Glycerol-3-phosphate O-acyltransferase (GPT2, SCT1)
3. Palmityl-CoA + 1-palmitoylglycerol 3-phosphate => Coenzyme A + PA(10:0/24:1(9Z)); catalyst: oleoyl-CoA: lysophosphatidate acyltransferase (LOA1, ALE1, TGL4, SLC1, TGL5)
4. Transport: PA(10:0/24:1(9Z)) [Mitochondrial Outer Membrane] => PA(10:0/24:1(9Z)) [Inner Membrane]; transporter: Ups1/Mdm35p heterodimer (UPS1, MDM35)
5. Transport: PA(10:0/24:1(9Z)) [Endoplasmic Reticulum] => PA(10:0/24:1(9Z)) [Mitochondrial Outer Membrane]; transporter: ERMES COMPLEX (MMM1, MDM12, MDM10, MDM34)
6. Cytidine triphosphate + Hydrogen Ion + PA(10:0/24:1(9Z)) => Pyrophosphate + CDP-DG(10:0/24:1(9Z)); catalyst: Phosphatidate cytidylyltransferase (CDS1, TAM41); EC 2.7.7.41
7. CDP-DG(10:0/24:1(9Z)) + Glycerol 3-phosphate => Cytidine monophosphate + Hydrogen Ion + PGP(10:0/24:1(9Z)); catalyst: CDP-diacylglycerol--glycerol-3-phosphate 3-phosphatidyltransferase (PGS1); EC 2.7.8.5
8. Water + PGP(10:0/24:1(9Z)) => PG(10:0/24:1(9Z)) + Phosphate; catalyst: Phosphatidylglycerophosphatase GEP4, mitochondrial (GEP4); EC 3.1.3.27
9. PG(10:0/24:1(9Z)) + CDP-DG(10:0/24:1(9Z)) => Cytidine monophosphate + Hydrogen Ion + CL(10:0/24:1(9Z)/10:0/24:1(9Z)); catalyst: Cardiolipin synthase (CMP-forming) (CRD1); EC 2.7.8.41
10. CL(10:0/24:1(9Z)/10:0/24:1(9Z)) => CL(10:0/24:1(9Z)/10:0/24:1(9Z)) (the change is not specified)
11. CL(10:0/24:1(9Z)/10:0/24:1(9Z)) => 1-MLCL(0:0/16:0/16:0/16:0); catalyst: lipase Cldp1 (CENPK1137D_3078)
12. 1-MLCL(0:0/16:0/16:0/16:0) => 2-MLCL(16:0/16:0/16:0/0:0)
13. 2-MLCL(16:0/16:0/16:0/0:0) => 2-MLCL(16:0/16:0/16:0/0:0) (the change is not specified)
14. 2-MLCL(16:0/16:0/16:0/0:0) => CL(10:0/24:1(9Z)/10:0/24:1(9Z)); catalyst: transacylase Taz1p (CENPK1137D_1833)

Proteins:
Glycerol-3-phosphate O-acyltransferase 2 (GPT2, P36148); Glycerol-3-phosphate O-acyltransferase 1 (SCT1, P32784); acyl-CoA:lyso-phospholipid acyltransferase (ALE1, Q08548); Probable 1-acyl-sn-glycerol-3-phosphate acyltransferase (SLC1, P33333); Lipase 4 (TGL4, P36165); Lysophosphatidic acid:oleoyl-CoA acyltransferase 1 (LOA1, Q06508); Lipase 5 (TGL5, Q12043); CDP-diacylglycerol--glycerol-3-phosphate 3-phosphatidyltransferase (PGS1, P25578); Phosphatidate cytidylyltransferase, mitochondrial (TAM41, P53230); Phosphatidylglycerophosphatase GEP4, mitochondrial (GEP4, P38812); Protein UPS1, mitochondrial (UPS1, Q05776); Mitochondrial distribution and morphology protein 34 (MDM34, P53083); Phosphatidate cytidylyltransferase (CDS1, P38221); Mitochondrial distribution and morphology protein 35 (MDM35, O60200); Maintenance of mitochondrial morphology protein 1 (MMM1, P41800); Mitochondrial distribution and morphology protein 10 (MDM10, P18409); Mitochondrial distribution and morphology protein 12 (MDM12, Q92328); Cardiolipin synthase (CMP-forming) (CRD1, Q07560); lipase Cldp1 (CENPK1137D_3078, N1P9W4); transacylase Taz1p (CENPK1137D_1833, N1NWI7)

Metabolites:
(2E)-Hexadecenoyl-CoA; 1-MLCL(0:0/16:0/16:0/16:0); 1-palmitoylglycerol 3-phosphate; 2-MLCL(16:0/16:0/16:0/0:0); CDP-DG(10:0/24:1(9Z)); CL(10:0/24:1(9Z)/10:0/24:1(9Z)); Coenzyme A; Cytidine monophosphate; Cytidine triphosphate; Glycerol 3-phosphate; Glycerone phosphate; Hydrogen Ion; NADP; NADPH; PA(10:0/24:1(9Z)); PG(10:0/24:1(9Z)); PGP(10:0/24:1(9Z)); Palmityl-CoA; Phosphate; Pyrophosphate; Water

References:
PMID 8196651, PMID 7961476, PMID 15210723, PMID 7476212, PMID 8789261, PMID 9169874, PMID 11544256, PMID 8196765, PMID 24374639, PMID 7608137, PMID 1332308, PMID 8972579, PMID 8203164